AGORA2 Escherichia coli O104 H4 str 11 04080: Methionine and cysteine metabolism
Organism: Escherichia coli O104 H4 str 11 04080
30 reactions and 42 genes.

1. homoserine O-succinyltransferase (HSST), EC 2.3.1.46
   L-homoserine + Succinyl-CoA → CoA + O-Succinyl-L-homoserine  (cytosol)
   Genes: 1240776.3.2106.peg

2. O-succinylhomoserine lyase reversible (SHSL1r), EC 4.2.99.9
   L-cysteine + O-Succinyl-L-homoserine ⇌ L-cystathionine + H+ + Succinate  (cytosol)
   Genes: BAE59_RS10105 or WP_001297633.1

3. cystathionine b-lyase (CYSTL), EC 4.4.1.8
   L-cystathionine + H2O → L-homocysteine + Ammonium + Pyruvate  (cytosol)
   Genes: 1240776.3.726_18.peg

4. Adenosylhomocysteinase (AHC), EC 3.3.1.1
   S-Adenosyl-L-homocysteine + H2O ⇌ Adenosine + L-homocysteine  (cytosol)
   Genes: WP_001007142.1

5. Cystathionine Beta-Synthase (CYSTS), EC 4.2.1.22
   L-homocysteine + L-serine → L-cystathionine + H2O  (cytosol)
   Genes: 1240776.3.5231_5.peg or 1240776.3.5238_7.peg

6. Methionine Synthase (METS), EC 2.1.1.13
   5-Methyltetrahydrofolate + L-homocysteine → H+ + L-methionine + 5,6,7,8-Tetrahydrofolate  (cytosol)
   Genes: 1240776.3.2113.peg

7. Methionine Adenosyltransferase (METAT), EC 2.5.1.6
   ATP + H2O + L-methionine → S-Adenosyl-L-methionine + phosphate + Diphosphate  (cytosol)
   Genes: BAE59_RS27665 or BAE59_RS02620

8. Methyltransferase (5MTHCYST), EC 2.1.1.-
   5 Methyltetrahydropteroyltri L glutamate + S-Adenosyl-L-homocysteine + H+ ⇌ S-Adenosyl-L-methionine + Tetrahydropteroyltri L glutamate  (cytosol)
   Genes: WP_000153961.1 or BAE59_RS08165

9. S-adenosyl-L-methionine:(S)-coclaurine-N-methyltransferase (AMETCMT)
   S-Adenosyl-L-methionine + (S)-Coclaurine ⇌ S-Adenosyl-L-homocysteine + H+ + (S)-N-Methylcoclaurine  (cytosol)
   Genes: BAE59_RS17165 or WP_001286556.1

10. S-adenosylhomocysteine nucleosidase reversible (AHCYSNS_r), EC 3.2.2.9
   S-Adenosyl-L-homocysteine + H2O ⇌ Adenine + S-Ribosyl-L-homocysteine  (cytosol)
   Genes: BAE59_RS13705 and BAE59_RS13705

11. S-ribosylhomocysteine cleavage enzyme (RHCCE), EC 4.4.1.21
   S-Ribosyl-L-homocysteine → 4,5-dihydroxy-2,3-pentanedione + L-homocysteine  (cytosol)
   Genes: BAE59_RS27485 or WP_001130210.1

12. 5 methyltetrahydropteroyltriglutamate homocysteine S methyltransferase (MTHPTGHM), EC 2.1.1.14
   5 Methyltetrahydropteroyltri L glutamate + L-homocysteine → L-methionine + Tetrahydropteroyltri L glutamate  (cytosol)
   Genes: 1240776.3.1668_18.peg

13. methionine g lyase (METGL), EC 4.4.1.11
   H2O + L-methionine → 2-Oxobutanoate + Methanethiol + Ammonium  (cytosol)
   Genes: BAE59_RS23410

14. O-succinylhomoserine lyase (elimination), reversible (SHSL4r), EC 4.2.99.9
   H2O + O-Succinyl-L-homoserine ⇌ 2-Oxobutanoate + H+ + Ammonium + Succinate  (cytosol)
   Genes: WP_001297633.1 or BAE59_RS10105

15. L-methionine methanethiol-lyase (METML)
   L-methionine ⇌ 2-Aminobut-2-enoate + Methanethiol  (cytosol)
   Genes: BAE59_RS23410

16. L-methionine-S-oxide reductase, reversible (METSOXR1r), EC 1.8.4.13, 1.8.4.14
   L-Methionine Sulfoxide + Reduced thioredoxin ⇌ H2O + L-methionine + Oxidized thioredoxin  (cytosol)
   Genes: BAE59_RS11835

17. cysteine synthase (Thiosulfate) (CYSS3r), EC 2.5.1.47
   O-Acetyl-L-serine + Reduced thioredoxin + thiosulfate(2-) ⇌ Acetate + L-cysteine + H+ + Sulfite + Oxidized thioredoxin  (cytosol)
   Genes: BAE59_RS26225

18. Cysteine Desulfhydrase (CYSDS), EC 4.4.1.1
   L-cysteine + H2O → Hydrogen sulfide + Ammonium + Pyruvate  (cytosol)
   Genes: BAE59_RS03445 or WP_001315867.1

19. cysteine synthase (CYSS), EC 2.5.1.47
   O-Acetyl-L-serine + Hydrogen sulfide → Acetate + L-cysteine + H+  (cytosol)
   Genes: 1240776.3.5231_5.peg or 1240776.3.5238_7.peg

20. Cysteine Transaminase (CYSTA), EC 2.6.1.1, 2.6.1.3
   2-Oxoglutarate + L-cysteine ⇌ L-glutamate + 3-mercaptopyruvate  (cytosol)
   Genes: WP_000612044.1

21. 2-keto-4-methylthiobutyrate transamination (UNK3), EC 2.6.1.5, 2.6.1.57
   2-keto-4-methylthiobutyrate + L-glutamate → 2-Oxoglutarate + L-methionine  (cytosol)
   Genes: BAE59_RS15950

22. 3-Mercaptopyruvate:Cyanide Sulfurtransferase (HMR_6515), EC 2.8.1.2
   3-mercaptopyruvate + Sulfite → Pyruvate + thiosulfate(2-)  (cytosol)
   Genes: WP_000951213.1 or BAE59_RS19110

23. 3-sulfolactate bisulfite-lyase (SLBSL)
   3-Sulfolactate ⇌ H+ + Pyruvate + Sulfite  (cytosol)
   Genes: BAE59_RS18080 or WP_001237796.1

24. 3-Mercaptolactate:NAD+ Oxidoreductase (MCLOR), EC 1.1.1.27
   3-Mercaptolactate + NAD+ ⇌ H+ + 3-mercaptopyruvate + NADH  (cytosol)
   Genes: BAE59_RS06665

25. 3-Mercaptopyruvate Sulfurtransferase (MCPST), EC 2.8.1.2
   hydrogen cyanide + 3-mercaptopyruvate → H+ + Pyruvate + thiocyanate  (cytosol)
   Genes: BAE59_RS19110 or WP_000951213.1

26. O-Acetyl-L-homoserine succinate-lyase (adding cysteine) (METB1), EC 2.5.1.48
   O-Acetyl-L-homoserine + L-cysteine → Acetate + L-cystathionine + H+  (cytosol)
   Genes: 1240776.3.2037.peg

27. S-adenosyl-L-methionine:S-adenosyl-L-methionine 3-amino-3-carboxypropyltransferase (AMTH3A3CPT)
   3 S-Adenosyl-L-methionine ⇌ 3 5-Methylthioadenosine + 4 H+ + Nicotianamine  (cytosol)
   Genes: BAE59_RS26225

28. RE3009C
   Phosphoadenosine phosphosulfate + Reduced thioredoxin → 2 H+ + adenosine 3,5-bismonophosphate(4-) + Sulfite + Oxidized thioredoxin  (cytosol)
   Genes: (BAE59_RS01620 and unknown gene) or (WP_000526492.1 or WP_000213043.1)

29. Serine acetyltransferase (EC 2.3.1.30) (SERATi)
   Acetyl-CoA + L-serine → O-Acetyl-L-serine + CoA  (cytosol)
   Genes: 1240776.3.1380_1.peg or 1240776.3.2975_4.peg or 1240776.3.3743_1.peg

30. L-Serine Ammonia-Lyase Ec:4.3.1.17 (r0060)
   L-serine → Ammonium + Pyruvate  (cytosol)
   Genes: WP_000624298.1 or WP_000622115.1 or ((BAE59_RS03970 or BAE59_RS01800 or BAE59_RS22505) and (BAE59_RS03970 or BAE59_RS01800 or BAE59_RS22505))

Genes: WP_000153961.1, BAE59_RS08165, WP_001007142.1, BAE59_RS13705, BAE59_RS17165, WP_001286556.1, BAE59_RS26225, BAE59_RS03445, WP_001315867.1, 1240776.3.5231_5.peg, 1240776.3.5238_7.peg, WP_000612044.1, 1240776.3.726_18.peg, WP_000951213.1, BAE59_RS19110, 1240776.3.2106.peg, BAE59_RS06665, BAE59_RS27665, BAE59_RS02620, 1240776.3.2037.peg, BAE59_RS23410, 1240776.3.2113.peg, BAE59_RS11835, 1240776.3.1668_18.peg, BAE59_RS01620, WP_000526492.1, WP_000213043.1, BAE59_RS27485, WP_001130210.1, 1240776.3.1380_1.peg, 1240776.3.2975_4.peg, 1240776.3.3743_1.peg, BAE59_RS10105, WP_001297633.1, BAE59_RS18080, WP_001237796.1, BAE59_RS15950, WP_000624298.1, WP_000622115.1, BAE59_RS03970, BAE59_RS01800, BAE59_RS22505